Cardiolipin Biosynthesis CL(18:2(9Z,12Z)/18:1(9Z)/22:5(4Z,7Z,10Z,13Z,16Z)/14:0) (SMP0217536)

Organism: Homo sapiens
Category: Metabolite Pathway / Metabolic

Summary:
Cardiolipin (CL) is an important component of the inner mitochondrial membrane where it constitutes about 20% of the total lipid composition. It is essential for the optimal function of numerous enzymes that are involved in mitochondrial energy metabolism (Wikipedia). Cardiolipin biosynthesis occurs mainly in the mitochondria, but there also exists an alternative synthesis route for CDP-diacylglycerol that takes place in the endoplasmic reticulum. This second route may supplement this pathway. All membrane-localized enzymes are coloured dark green in the image. First, dihydroxyacetone phosphate (or glycerone phosphate) from glycolysis is used by the cytosolic enzyme glycerol-3-phosphate dehydrogenase [NAD(+)] to synthesize sn-glycerol 3-phosphate. Second, the mitochondrial outer membrane enzyme glycerol-3-phosphate acyltransferase esterifies an acyl-group to the sn-1 position of sn-glycerol 3-phosphate to form 1-acyl-sn-glycerol 3-phosphate (lysophosphatidic acid or LPA). Third, the enzyme 1-acyl-sn-glycerol-3-phosphate acyltransferase converts LPA into phosphatidic acid (PA or 1,2-diacyl-sn-glycerol 3-phosphate) by esterifying an acyl-group to the sn-2 position of the glycerol backbone. PA is then transferred to the inner mitochondrial membrane to continue cardiolipin synthesis. Fourth, magnesium-dependent phosphatidate cytidylyltransferase catalyzes the conversion of PA into CDP-diacylglycerol. Fifth, CDP-diacylglycerol--glycerol-3-phosphate 3-phosphatidyltransferase synthesizes phosphatidylglycerophosphate (PGP). Sixth, phosphatidylglycerophosphatase and protein-tyrosine phosphatase dephosphorylates PGP to form phosphatidylglycerol (PG). Last, cardiolipin synthase catalyzes the synthesis of cardiolipin by transferring a phosphatidyl group from a second CDP-diacylglycerol to PG. It requires a divalent metal cation cofactor.

References:
PMID 16678169, PMID 21173190, PMID 22409430, PMID 18238778, PMID 16460752, PMID 24549054, PMID 7772607, PMID 14702039, PMID 17974005